A KEGG organism pathway
Organism: Pukyongiella litopenaei (Prokaryotes > Bacteria > Alphaproteobacteria > Pukyongiella) (part 6 of 8)
Genes are placed on KEGG's reference pathway by orthology. The organism may not use every step.

## Further reactions
- D-Arginine <=> 5-Guanidino-2-oxopentanoate. D-Arginine + Acceptor + H2O <=> 5-Guanidino-2-oxopentanoate + Ammonia + Reduced acceptor (R11018, EC 1.4.99.6). Catalysed by D-arginine dehydrogenase: C6Y53_03785, C6Y53_05020, C6Y53_10890.
- Hexadecanoic acid <=> Palmitoyl-CoA. ATP + Hexadecanoic acid + CoA <=> AMP + Palmitoyl-CoA + Diphosphate (R01280, EC 6.2.1.3). Catalysed by long-chain-fatty-acid---CoA ligase: C6Y53_05170, C6Y53_05795, C6Y53_08570, C6Y53_08940, C6Y53_09850, C6Y53_20630.
- Ubiquinone + NADH + H+ => Ubiquinol + NAD+. Ubiquinone + NADH + H+ + 4 H+ <=> Ubiquinol + NAD+ + 4 H+ (R11945, EC 7.1.1.2). Catalysed by NADH-quinone oxidoreductase subunit A: C6Y53_05495; NADH-quinone oxidoreductase subunit B: C6Y53_05490; NADH-quinone oxidoreductase subunit C: C6Y53_05485; NADH-quinone oxidoreductase subunit D: C6Y53_05480; NADH-quinone oxidoreductase subunit E: C6Y53_05470; NADH-quinone oxidoreductase subunit F: nuoF (C6Y53_05460); NADH-quinone oxidoreductase subunit G: C6Y53_05440; NADH-quinone oxidoreductase subunit H: nuoH (C6Y53_05435); NADH-quinone oxidoreductase subunit I: nuoI (C6Y53_05425); NADH-quinone oxidoreductase subunit J: C6Y53_05415; NADH-quinone oxidoreductase subunit K: nuoK (C6Y53_05410); NADH-quinone oxidoreductase subunit L: nuoL (C6Y53_05405); NADH-quinone oxidoreductase subunit M: C6Y53_05400; NADH-quinone oxidoreductase subunit N: nuoN (C6Y53_05395).
- D-Ribose 5-phosphate <=> 5-Phospho-alpha-D-ribose 1-diphosphate. ATP + D-Ribose 5-phosphate <=> AMP + 5-Phospho-alpha-D-ribose 1-diphosphate (R01049, EC 2.7.6.1). Catalysed by ribose-phosphate pyrophosphokinase: C6Y53_03630.
- Thiosulfate <=> Sulfate. Thiosulfate + 5 H2O + 8 Ferricytochrome c <=> 2 Sulfate + 8 Ferrocytochrome c + 10 H+ (R10151). Catalysed by L-cysteine S-thiosulfotransferase: soxA (C6Y53_05100); L-cysteine S-thiosulfotransferase: soxX (C6Y53_05085); S-sulfosulfanyl-L-cysteine sulfohydrolase: soxB (C6Y53_05105); sulfane dehydrogenase subunit SoxC: soxC (C6Y53_05115); sulfur-oxidizing protein SoxY: soxY (C6Y53_05090); sulfur-oxidizing protein SoxZ: soxZ (C6Y53_05095); S-disulfanyl-L-cysteine oxidoreductase SoxD: C6Y53_05120.
- 2-Oxoadipate <=> Glutaryl-CoA. 2-Oxoadipate + CoA + NAD+ <=> Glutaryl-CoA + CO2 + NADH + H+ (R01933, EC 1.2.1.-). Catalysed by dihydrolipoyl dehydrogenase: lpdA; 2-oxoglutarate dehydrogenase E2 component (dihydrolipoamide succinyltransferase): odhB.
- Malonyl-[acyl-carrier protein] + Hexadecanoyl-[acp] <=> 3-Oxostearoyl-[acp]. Hexadecanoyl-[acp] + Malonyl-[acyl-carrier protein] <=> 3-Oxostearoyl-[acp] + Acyl-carrier protein + CO2 (R07762, EC 2.3.1.179, 2.3.1.41). Catalysed by 3-oxoacyl-[acyl-carrier-protein] synthase I: fabB; 3-oxoacyl-[acyl-carrier-protein] synthase II: fabF.
- 3-Oxostearoyl-[acp] <=> (3R)-3-Hydroxyoctadecanoyl-[acyl-carrier protein]. 3-Oxostearoyl-[acp] + NADPH + H+ <=> (3R)-3-Hydroxyoctadecanoyl-[acyl-carrier protein] + NADP+ (R07763, EC 1.1.1.100). Catalysed by 3-oxoacyl-[acyl-carrier protein] reductase: C6Y53_04805, C6Y53_12085, fabG, C6Y53_13780, C6Y53_15340.
- (3R)-3-Hydroxyoctadecanoyl-[acyl-carrier protein] <=> (2E)-Octadecenoyl-[acp]. (3R)-3-Hydroxyoctadecanoyl-[acyl-carrier protein] <=> (2E)-Octadecenoyl-[acp] + H2O (R07764, EC 2.3.1.-, 4.2.1.-). Catalysed by 3-hydroxyacyl-[acyl-carrier-protein] dehydratase: fabZ.
- (2E)-Octadecenoyl-[acp] <=> Octadecanoyl-[acyl-carrier protein]. (2E)-Octadecenoyl-[acp] + NADH + H+ <=> Octadecanoyl-[acyl-carrier protein] + NAD+ (R07765, EC 1.3.1.9). Catalysed by enoyl-[acyl-carrier protein] reductase I: C6Y53_10790, fabI.
- Retinol <=> Retinal. Retinol + NAD+ <=> Retinal + NADH + H+ (R02124, EC 1.1.1.1). Catalysed by S-(hydroxymethyl)glutathione dehydrogenase / alcohol dehydrogenase: C6Y53_05690.
- CoA <=> Acyl-carrier protein. CoA + Apo-[acyl-carrier protein] <=> Adenosine 3',5'-bisphosphate + Acyl-carrier protein (R01625, EC 2.7.8.7). Catalysed by holo-[acyl-carrier protein] synthase: C6Y53_12360.
- Pantetheine 4'-phosphate <=> Dephospho-CoA. Dephospho-CoA + H2O <=> Pantetheine 4'-phosphate + AMP (R03036, EC 3.6.1.9). Catalysed by nucleoside triphosphate diphosphatase: mazG (C6Y53_18695).
- Acetoacetyl-CoA <=> Acetoacetate. Succinyl-CoA + Acetoacetate <=> Succinate + Acetoacetyl-CoA (R00410, EC 2.8.3.5). Catalysed by 3-oxoacid CoA-transferase subunit A: C6Y53_03065; 3-oxoacid CoA-transferase subunit B: C6Y53_03070.
- Acetoacetyl-CoA <=> Acetoacetate. ATP + Acetoacetate + CoA <=> AMP + Diphosphate + Acetoacetyl-CoA (R01357, EC 6.2.1.16). Catalysed by acetoacetyl-CoA synthetase: C6Y53_18375.
- Acetoacetyl-CoA <=> (S)-3-Hydroxybutanoyl-CoA. (S)-3-Hydroxybutanoyl-CoA + NADP+ <=> Acetoacetyl-CoA + NADPH + H+ (R01976, EC 1.1.1.157). Catalysed by 3-hydroxybutyryl-CoA dehydrogenase: C6Y53_12460.
- (S)-3-Hydroxybutanoyl-CoA <=> (R)-3-Hydroxybutanoyl-CoA (R03276, EC 5.1.2.3). Catalysed by 3-hydroxyacyl-CoA dehydrogenase / enoyl-CoA hydratase / 3-hydroxybutyryl-CoA epimerase: C6Y53_09885, C6Y53_17575.
- (R)-3-Hydroxybutanoyl-CoA <=> Poly-beta-hydroxybutyrate. n (R)-3-Hydroxybutanoyl-CoA <=> Poly-beta-hydroxybutyrate + n CoA (R04254, EC 2.3.1.304). Catalysed by poly[(R)-3-hydroxyalkanoate] polymerase subunit PhaC: C6Y53_08930, C6Y53_11410, phaC (C6Y53_17795), C6Y53_20590.
- Poly-beta-hydroxybutyrate <=> (R)-3-((R)-3-Hydroxybutanoyloxy)butanoate. Poly-beta-hydroxybutyrate + H2O <=> Poly[(R)-3-hydroxybutanoate]x + (R)-3-((R)-3-Hydroxybutanoyloxy)butanoate (R05118, EC 3.1.1.75). Catalysed by poly(3-hydroxybutyrate) depolymerase: phaZ (C6Y53_17790).
- Propanoyl-CoA <=> Propanoyl phosphate. Propanoyl-CoA + Orthophosphate <=> Propanoyl phosphate + CoA (R00921, EC 2.3.1.8). Catalysed by phosphate acetyltransferase: C6Y53_15145, pta.
- Methylmalonate <=> (R)-Methylmalonyl-CoA. Methylmalonate + CoA + ATP <=> (R)-Methylmalonyl-CoA + AMP + Diphosphate (R03383, EC 6.2.1.-). Catalysed by malonyl-CoA/methylmalonyl-CoA synthetase: C6Y53_16530.
- Propanoyl-CoA <=> 2-Methylacetoacetyl-CoA. Propanoyl-CoA + Acetyl-CoA <=> CoA + 2-Methylacetoacetyl-CoA (R00927, EC 2.3.1.16). Catalysed by acetyl-CoA acyltransferase: C6Y53_18430.
- Fumarate <=> L-Aspartate. L-Aspartate <=> Fumarate + Ammonia (R00490, EC 4.3.1.1). Catalysed by aspartate ammonia-lyase: C6Y53_19760.
- Glyoxylate + L-Aspartate <=> Oxaloacetate + Glycine. Glycine + Oxaloacetate <=> Glyoxylate + L-Aspartate (R00373, EC 2.6.1.35). Catalysed by glycine---oxaloacetate transaminase: C6Y53_14015.
- L-Glutamate <=> L-Glutamine. L-Glutamine + H2O <=> L-Glutamate + Ammonia (R00256, EC 3.5.1.2, 6.3.5.5). Catalysed by carbamoyl-phosphate synthase large subunit: carB; carbamoyl-phosphate synthase small subunit: carA; phosphoribosylformylglycinamidine synthase subunit PurQ / glutaminase: purQ.
- L-Glutamate <=> D-Glutamate (R00260, EC 5.1.1.3). Catalysed by glutamate racemase: C6Y53_15820.
- 2-Oxoglutarate <=> L-Glutamate. 2 L-Glutamate + NADP+ <=> L-Glutamine + 2-Oxoglutarate + NADPH + H+ (R00114, EC 1.4.1.13). Catalysed by glutamate synthase (NADPH) large chain: gltB; glutamate synthase (NADPH) small chain: C6Y53_08340.
- L-Glutamate <=> (S)-1-Pyrroline-5-carboxylate. (S)-1-Pyrroline-5-carboxylate + NAD+ + 2 H2O <=> L-Glutamate + NADH + H+ (R00707, EC 1.2.1.88). Catalysed by RHH-type transcriptional regulator, proline utilization regulon repressor / proline dehydrogenase / delta 1-pyrroline-5-carboxylate dehydrogenase: putA.
- 2-Oxoglutarate <=> L-Glutamate. L-Glutamate + NAD+ + H2O <=> 2-Oxoglutarate + Ammonia + NADH + H+ (R00243, EC 1.4.1.3). Catalysed by glutamate dehydrogenase (NAD(P)+): C6Y53_00035.
- Glyoxylate <=> Glycolate. Glycolate + NADP+ <=> Glyoxylate + NADPH + H+ (R00465, EC 1.1.1.79). Catalysed by glyoxylate/hydroxypyruvate reductase: C6Y53_07890.
- (4R)-4-Hydroxy-2-oxoglutarate <=> L-erythro-4-Hydroxyglutamate. L-erythro-4-Hydroxyglutamate + 2-Oxoglutarate <=> (4R)-4-Hydroxy-2-oxoglutarate + L-Glutamate (R05052, EC 2.6.1.1). Catalysed by aspartate aminotransferase: C6Y53_01660, C6Y53_06760; aspartate aminotransferase: C6Y53_14895.
- L-erythro-4-Hydroxyglutamate <=> L-1-Pyrroline-3-hydroxy-5-carboxylate. L-1-Pyrroline-3-hydroxy-5-carboxylate + NAD+ + 2 H2O <=> L-erythro-4-Hydroxyglutamate + NADH + H+ (R04444, EC 1.2.1.88). Catalysed by RHH-type transcriptional regulator, proline utilization regulon repressor / proline dehydrogenase / delta 1-pyrroline-5-carboxylate dehydrogenase: putA.
- L-erythro-4-Hydroxyglutamate <=> L-1-Pyrroline-3-hydroxy-5-carboxylate. L-1-Pyrroline-3-hydroxy-5-carboxylate + NADP+ + 2 H2O <=> L-erythro-4-Hydroxyglutamate + NADPH + H+ (R04445, EC 1.2.1.88). Catalysed by RHH-type transcriptional regulator, proline utilization regulon repressor / proline dehydrogenase / delta 1-pyrroline-5-carboxylate dehydrogenase: putA.
- L-erythro-4-Hydroxyglutamate <=> L-4-Hydroxyglutamate semialdehyde. L-erythro-4-Hydroxyglutamate + NADH + H+ <=> L-4-Hydroxyglutamate semialdehyde + NAD+ + H2O (R05051, EC 1.2.1.88). Catalysed by RHH-type transcriptional regulator, proline utilization regulon repressor / proline dehydrogenase / delta 1-pyrroline-5-carboxylate dehydrogenase: putA.
- (4R)-4-Hydroxy-2-oxoglutarate <=> L-erythro-4-Hydroxyglutamate. D-Aspartate + (4R)-4-Hydroxy-2-oxoglutarate <=> Oxaloacetate + L-erythro-4-Hydroxyglutamate (R05053, EC 2.6.1.21). Catalysed by D-alanine transaminase: C6Y53_06925.
- Glyoxylate <=> Glycolate. Glycolate + Acceptor <=> Glyoxylate + Reduced acceptor (R00476, EC 1.1.99.14). Catalysed by glycolate dehydrogenase FAD-linked subunit: C6Y53_09015; glycolate dehydrogenase FAD-binding subunit: C6Y53_09010; glycolate dehydrogenase iron-sulfur subunit: glcF.
- L-Serine + Glyoxylate <=> Glycine + Hydroxypyruvate. L-Serine + Pyruvate <=> Hydroxypyruvate + L-Alanine (R00585, EC 2.6.1.51). Catalysed by alanine-glyoxylate transaminase / serine-glyoxylate transaminase / serine-pyruvate transaminase: C6Y53_02415.
- Glycine <=> L-2-Amino-3-oxobutanoic acid. Acetyl-CoA + Glycine <=> CoA + L-2-Amino-3-oxobutanoic acid (R00371, EC 2.3.1.29). Catalysed by glycine C-acetyltransferase: C6Y53_07675.
- Glycine <=> L-Threonine. L-Threonine <=> Glycine + Acetaldehyde (R00751, EC 4.1.2.48). Catalysed by threonine aldolase: C6Y53_03615.
- L-Threonine <=> L-2-Amino-3-oxobutanoic acid. L-Threonine + NAD+ <=> L-2-Amino-3-oxobutanoic acid + NADH + H+ (R01465, EC 1.1.1.103). Catalysed by threonine 3-dehydrogenase: C6Y53_07680.
- Ammonia <=> Hydroxylamine. Ammonia + NAD+ + H2O <=> Hydroxylamine + NADH + H+ (R00143, EC 1.7.99.1). Catalysed by nitrite reductase (NO-forming) / hydroxylamine reductase: C6Y53_13630.
- Acetate <=> Acetyl adenylate. ATP + Acetate <=> Diphosphate + Acetyl adenylate (R00316, EC 6.2.1.1). Catalysed by acetyl-CoA synthetase: acs.
- Acetyl adenylate <=> Acetyl-CoA. Acetyl adenylate + CoA <=> AMP + Acetyl-CoA (R00236, EC 6.2.1.1). Catalysed by acetyl-CoA synthetase: acs.
- Acetaldehyde <=> Acetate. Acetaldehyde + NAD+ + H2O <=> Acetate + NADH + H+ (R00710, EC 1.2.1.3). Catalysed by aldehyde dehydrogenase (NAD+): C6Y53_08635, C6Y53_08765, C6Y53_13425.
- Acetaldehyde <=> Acetate. Acetaldehyde + NADP+ + H2O <=> Acetate + NADPH + H+ (R00711, EC 1.2.1.-). Catalysed by aldehyde dehydrogenase: C6Y53_11360.
- Phosphonoacetaldehyde <=> Phosphonoacetate. Phosphonoacetaldehyde + NAD+ + H2O <=> Phosphonoacetate + NADH + H+ (R04251, EC 1.2.1.-). Catalysed by phosphonoacetaldehyde dehydrogenase: phnY (C6Y53_07945).
- Phosphonoacetate <=> Acetate. Phosphonoacetate + H2O <=> Acetate + Orthophosphate (R00318, EC 3.11.1.2). Catalysed by phosphonoacetate hydrolase: phnA (C6Y53_07950).
- alpha-D-Ribose 1-methylphosphonate 5-triphosphate <=> alpha-D-Ribose 1-methylphosphonate 5-phosphate. alpha-D-Ribose 1-methylphosphonate 5-triphosphate + H2O <=> alpha-D-Ribose 1-methylphosphonate 5-phosphate + Diphosphate (R10186, EC 3.6.1.63). Catalysed by alpha-D-ribose 1-methylphosphonate 5-triphosphate diphosphatase: C6Y53_12765.
- alpha-D-Ribose 1,2-cyclic phosphate 5-phosphate <=> D-Ribose 1,5-bisphosphate. alpha-D-Ribose 1,2-cyclic phosphate 5-phosphate + H2O <=> D-Ribose 1,5-bisphosphate (R10205, EC 3.1.4.55). Catalysed by phosphoribosyl 1,2-cyclic phosphate phosphodiesterase: C6Y53_05970.
- (S)-Lactate <=> Lactoyl-CoA. Lactoyl-CoA + Propanoate <=> (S)-Lactate + Propanoyl-CoA (R01449, EC 2.8.3.1). Catalysed by propionate CoA-transferase: C6Y53_02440.
- Pyruvate <=> (R)-Lactate. (R)-Lactate + 2 Ferricytochrome c <=> Pyruvate + 2 Ferrocytochrome c + 2 H+ (R00197, EC 1.1.2.4). Catalysed by D-lactate dehydrogenase (cytochrome): C6Y53_15720.
- Pyruvate <=> Acetyl-CoA. Pyruvate + CoA + NAD+ <=> Acetyl-CoA + CO2 + NADH + H+ (R00209, EC 1.2.1.104). Catalysed by pyruvate dehydrogenase E1 component subunit alpha: pdhA (C6Y53_13905); pyruvate dehydrogenase E1 component subunit beta: C6Y53_13910; pyruvate dehydrogenase E1 component: aceE (C6Y53_13975); dihydrolipoyl dehydrogenase: lpdA; pyruvate dehydrogenase E2 component (dihydrolipoyllysine-residue acetyltransferase): C6Y53_13920, aceF (C6Y53_13980).
- Pyruvate <=> L-Cysteine. L-Cysteine + H2O <=> Hydrogen sulfide + Pyruvate + Ammonia (R00782, EC 4.4.1.13). Catalysed by cysteine-S-conjugate beta-lyase: C6Y53_03355.
- L-Cystine <=> Thiocysteine. L-Cystine + H2O <=> Pyruvate + Ammonia + Thiocysteine (R02408, EC 4.4.1.13). Catalysed by cysteine-S-conjugate beta-lyase: C6Y53_03355.
- L-Cysteate <=> 3-Sulfopyruvate. L-Cysteate + 2-Oxoglutarate <=> 3-Sulfopyruvate + L-Glutamate (R02433, EC 2.6.1.1). Catalysed by aspartate aminotransferase: C6Y53_01660, C6Y53_06760; aspartate aminotransferase: C6Y53_14895.
- Pyruvate <=> D-Alanine. D-Alanine + 2-Oxoglutarate <=> Pyruvate + D-Glutamate (R01148, EC 2.6.1.21). Catalysed by D-alanine transaminase: C6Y53_06925.
- D-Alanine <=> D-Alanyl-D-alanine. ATP + 2 D-Alanine <=> ADP + Orthophosphate + D-Alanyl-D-alanine (R01150, EC 6.3.2.4). Catalysed by D-alanine-D-alanine ligase: C6Y53_02725.
- Pyruvate <=> D-Alanine. D-Amino acid + Pyruvate <=> 2-Oxo acid + D-Alanine (R01344, EC 2.6.1.21). Catalysed by D-alanine transaminase: C6Y53_06925.
- Pyruvate <=> Mercaptopyruvate. Mercaptopyruvate + Thioredoxin <=> Hydrogen sulfide + Pyruvate + Thioredoxin disulfide (R03105, EC 2.8.1.2). Catalysed by thiosulfate/3-mercaptopyruvate sulfurtransferase: sseA (C6Y53_14890).
- 3-Sulfinylpyruvate <=> 3-Sulfino-L-alanine. 3-Sulfino-L-alanine + 2-Oxoglutarate <=> 3-Sulfinylpyruvate + L-Glutamate (R02619, EC 2.6.1.1). Catalysed by aspartate aminotransferase: C6Y53_01660, C6Y53_06760; aspartate aminotransferase: C6Y53_14895.
- L-Cysteine + [Enzyme]-cysteine <=> [Enzyme]-S-sulfanylcysteine. [Enzyme]-cysteine + L-Cysteine <=> [Enzyme]-S-sulfanylcysteine + L-Alanine (R07460, EC 2.8.1.7). Catalysed by cysteine desulfurase: C6Y53_16860.
- Sulfoacetaldehyde <=> Acetyl phosphate. Sulfoacetaldehyde + Orthophosphate <=> Acetyl phosphate + Sulfite (R05651, EC 2.3.3.15). Catalysed by sulfoacetaldehyde acetyltransferase: xsc (C6Y53_15955).
- Taurine <=> Sulfoacetaldehyde. Taurine + H2O + 2 Ferricytochrome c <=> Sulfoacetaldehyde + Ammonia + 2 Ferrocytochrome c + 2 H+ (R01685, EC 1.4.2.-). Catalysed by taurine dehydrogenase small subunit: C6Y53_15945; taurine dehydrogenase large subunit: C6Y53_15950.
- Taurine <=> Sulfoacetaldehyde. Taurine + Pyruvate <=> Sulfoacetaldehyde + L-Alanine (R05652, EC 2.6.1.77). Catalysed by taurine-pyruvate aminotransferase: C6Y53_15175.
- Mercaptopyruvate <=> L-Cysteine. L-Cysteine + 2-Oxoglutarate <=> Mercaptopyruvate + Glutamate (R00896, EC 2.6.1.1). Catalysed by aspartate aminotransferase: C6Y53_01660, C6Y53_06760; aspartate aminotransferase: C6Y53_14895.
- Methylglyoxal <=> Hydroxyacetone. Methylglyoxal + NADH + H+ <=> Hydroxyacetone + NAD+ (R10718, EC 1.1.1.-). Catalysed by methylglyoxal reductase: C6Y53_07270.
- Phosphoenolpyruvate <=> Pyruvate. Nucleoside triphosphate + Pyruvate <=> NDP + Phosphoenolpyruvate (R02320, EC 2.7.1.40). Catalysed by pyruvate kinase: pyk.
- Phosphoenolpyruvate <=> Enolpyruvoyl-2-diphospho-5'-guanosine. Phosphoenolpyruvate + GTP <=> Enolpyruvoyl-2-diphospho-5'-guanosine + Diphosphate (R12646, EC 2.7.7.105). Catalysed by 2-phospho-L-lactate/phosphoenolpyruvate guanylyltransferase: cofC.
- Enolpyruvoyl-2-diphospho-5'-guanosine <=> Dehydro coenzyme F420-0. Enolpyruvoyl-2-diphospho-5'-guanosine + 7,8-Didemethyl-8-hydroxy-5-deazariboflavin <=> GMP + Dehydro coenzyme F420-0 (R12648, EC 2.7.8.28). Catalysed by LPPG:FO 2-phospho-L-lactate transferase: C6Y53_09635.
- Glycine + Glyoxylate <=> D-erythro-3-Hydroxyaspartate. D-erythro-3-Hydroxyaspartate <=> Glycine + Glyoxylate (R09718, EC 4.1.3.41). Catalysed by 3-hydroxy-D-aspartate aldolase: C6Y53_14005.
- D-erythro-3-Hydroxyaspartate <=> Iminoaspartate. D-erythro-3-Hydroxyaspartate <=> Iminoaspartate + H2O (R13464, EC 4.2.1.184). Catalysed by (3S)-3-hydroxy-D-aspartate dehydratase: C6Y53_14010.
- Glyoxylate <=> Glycolate. Glycolate + NAD+ <=> Glyoxylate + NADH + H+ (R00717, EC 1.1.1.26). Catalysed by glyoxylate reductase: C6Y53_12640, C6Y53_15705.
- 2-Oxoglutarate <=> Succinyl-CoA. 2-Oxoglutarate + CoA + NAD+ <=> Succinyl-CoA + CO2 + NADH + H+ (R08549, EC 1.2.1.105). Catalysed by 2-oxoglutarate dehydrogenase E1 component: C6Y53_06655; dihydrolipoyl dehydrogenase: lpdA; 2-oxoglutarate dehydrogenase E2 component (dihydrolipoamide succinyltransferase): odhB.
- D-Glutamate <=> D-Glutamine. D-Glutamine + H2O <=> D-Glutamate + Ammonia (R01579, EC 3.5.1.2). Catalysed by phosphoribosylformylglycinamidine synthase subunit PurQ / glutaminase: purQ.
- Long-chain acyl-[acyl-carrier protein] <=> 5'-Methylthioadenosine. Acyl-[acyl-carrier protein] + S-Adenosyl-L-methionine <=> Acyl-carrier protein + 5'-Methylthioadenosine + N-Acyl-L-homoserine lactone (R08940, EC 2.3.1.184). Catalysed by acyl homoserine lactone synthase: C6Y53_10550.
- Succinate semialdehyde <=> 2,4-Dihydroxyhept-2-enedioate. Succinate semialdehyde + Pyruvate <=> 2,4-Dihydroxyhept-2-enedioate (R01647, EC 4.1.2.52). Catalysed by 4-hydroxy-2-oxoheptanedioate aldolase: C6Y53_10930.
- 2-Methylpropanoyl-CoA <=> 2-Methylprop-2-enoyl-CoA. 2-Methylpropanoyl-CoA + Acceptor <=> 2-Methylprop-2-enoyl-CoA + Reduced acceptor (R02661, EC 1.3.8.7). Catalysed by acyl-CoA dehydrogenase: C6Y53_14730, C6Y53_15560.
- 2-Methylprop-2-enoyl-CoA <=> (S)-3-Hydroxyisobutyryl-CoA. 2-Methylprop-2-enoyl-CoA + H2O <=> (S)-3-Hydroxyisobutyryl-CoA (R04224, EC 4.2.1.17). Catalysed by 3-hydroxyacyl-CoA dehydrogenase / enoyl-CoA hydratase / 3-hydroxybutyryl-CoA epimerase: C6Y53_09885, C6Y53_17575.
- (S)-3-Hydroxyisobutyrate <=> (S)-Methylmalonate semialdehyde. (S)-3-Hydroxyisobutyrate + NAD+ <=> (S)-Methylmalonate semialdehyde + NADH + H+ (R05066, EC 1.1.1.31). Catalysed by 3-hydroxyisobutyrate dehydrogenase: mmsB (C6Y53_16085).
- (S)-Methylmalonate semialdehyde <=> Propanoyl-CoA. (S)-Methylmalonate semialdehyde + CoA + NAD+ <=> Propanoyl-CoA + CO2 + NADH + H+ (R00935, EC 1.2.1.27). Catalysed by malonate-semialdehyde dehydrogenase (acetylating) / methylmalonate-semialdehyde dehydrogenase: C6Y53_16110.
- (S)-Methylmalonate semialdehyde <=> Methylmalonate. (S)-Methylmalonate semialdehyde + NAD+ + H2O <=> Methylmalonate + NADH + H+ (R03869, EC 1.2.1.3). Catalysed by aldehyde dehydrogenase (NAD+): C6Y53_08635, C6Y53_08765, C6Y53_13425.
- D-Phenylalanine <=> Phenylpyruvate. D-Phenylalanine + H2O + Quinone <=> Phenylpyruvate + Ammonia + Hydroquinone (R01374, EC 1.4.5.1). Catalysed by D-amino-acid dehydrogenase: C6Y53_13785.
- Phenylpyruvate <=> 2-Hydroxyphenylacetate. Phenylpyruvate + Oxygen <=> 2-Hydroxyphenylacetate + CO2 (R01372, EC 1.13.11.27). Catalysed by 4-hydroxyphenylpyruvate dioxygenase: hppD.
- D-Phenylalanine <=> Phenylpyruvate. D-Phenylalanine + 2-Oxoglutarate <=> Phenylpyruvate + D-Glutamate (R01582, EC 2.6.1.21). Catalysed by D-alanine transaminase: C6Y53_06925.
- 2-Phenylacetamide <=> Phenylacetic acid. 2-Phenylacetamide + H2O <=> Phenylacetic acid + Ammonia (R02540, EC 3.5.1.4). Catalysed by amidase: C6Y53_02280, C6Y53_07230, C6Y53_14310, C6Y53_16185.
- 3-Fumarylpyruvate <=> Fumarate + Pyruvate. 3-Fumarylpyruvate + H2O <=> Fumarate + Pyruvate (R01085, EC 3.7.1.20). Catalysed by fumarylpyruvate hydrolase: C6Y53_08880.
- L-Phenylalanine <=> 2-Phenylacetamide. L-Phenylalanine + Oxygen <=> 2-Phenylacetamide + CO2 (R00698, EC 1.11.1.21). Catalysed by catalase-peroxidase: katG (C6Y53_15910).
- L-Phenylalanine <=> Phenethylamine. L-Phenylalanine <=> Phenethylamine + CO2 (R00699, EC 4.1.1.28). Catalysed by aromatic-L-amino-acid/L-tryptophan decarboxylase: C6Y53_05615, C6Y53_07310.
- 4-Hydroxyphenylacetate <=> 3,4-Dihydroxyphenylacetate. 4-Hydroxyphenylacetate + Oxygen + NADH + H+ <=> 3,4-Dihydroxyphenylacetate + NAD+ + H2O (R02698, EC 1.14.14.9). Catalysed by 4-hydroxyphenylacetate 3-monooxygenase: C6Y53_07030.
- Ferulate <=> Feruloyl-CoA. Ferulate + CoA + ATP <=> Feruloyl-CoA + Products of ATP breakdown (R05744, EC 6.2.1.34). Catalysed by trans-feruloyl-CoA synthase: C6Y53_01320.
- 4-Coumaryl alcohol <=> p-Hydroxyphenyl lignin (R04007, EC 1.11.1.21). Catalysed by catalase-peroxidase: katG.
- Coniferyl alcohol <=> Guaiacyl lignin (R02596, EC 1.11.1.21). Catalysed by catalase-peroxidase: katG.
- Sinapyl alcohol <=> Syringyl lignin (R03919, EC 1.11.1.21). Catalysed by catalase-peroxidase: katG.
- Itaconate <=> Itaconyl-CoA. ATP + Itaconate + CoA <=> ADP + Orthophosphate + Itaconyl-CoA (R02404, EC 6.2.1.5). Catalysed by succinyl-CoA synthetase alpha subunit: sucD; succinyl-CoA synthetase beta subunit: sucC.
- GTP <=> GMP. GTP + H2O <=> GMP + Diphosphate (R00426, EC 3.6.1.9). Catalysed by nucleoside triphosphate diphosphatase: mazG.
- GTP <=> Guanosine 3'-diphosphate 5'-triphosphate. ATP + GTP <=> AMP + Guanosine 3'-diphosphate 5'-triphosphate (R00429, EC 2.7.6.5). Catalysed by GTP diphosphokinase / guanosine-3',5'-bis(diphosphate) 3'-diphosphatase: C6Y53_12340.
- Guanosine 3'-diphosphate 5'-triphosphate <=> Guanosine 3',5'-bis(diphosphate). Guanosine 3'-diphosphate 5'-triphosphate + H2O <=> Guanosine 3',5'-bis(diphosphate) + Orthophosphate (R03409, EC 3.6.1.11, 3.6.1.40). Catalysed by exopolyphosphatase / guanosine-5'-triphosphate,3'-diphosphate pyrophosphatase: C6Y53_01425, C6Y53_16785.
- Guanosine 3',5'-bis(diphosphate) <=> GDP. Guanosine 3',5'-bis(diphosphate) + H2O <=> GDP + Diphosphate (R00336, EC 3.1.7.2). Catalysed by GTP diphosphokinase / guanosine-3',5'-bis(diphosphate) 3'-diphosphatase: C6Y53_12340.
- GDP <=> GTP. GTP + Pyruvate <=> GDP + Phosphoenolpyruvate (R00430, EC 2.7.1.40). Catalysed by pyruvate kinase: pyk.
- GTP <=> 3',5'-Cyclic GMP. GTP <=> 3',5'-Cyclic GMP + Diphosphate (R00434, EC 4.6.1.1). Catalysed by adenylate cyclase: C6Y53_03505, C6Y53_13705.
- Guanine <=> GMP. GMP + Diphosphate <=> Guanine + 5-Phospho-alpha-D-ribose 1-diphosphate (R01229, EC 2.4.2.22, 2.4.2.8). Catalysed by hypoxanthine phosphoribosyltransferase: hpt (C6Y53_18235); xanthine phosphoribosyltransferase: C6Y53_17130.
- Xanthine <=> Xanthosine 5'-phosphate. Xanthosine 5'-phosphate + Diphosphate <=> Xanthine + 5-Phospho-alpha-D-ribose 1-diphosphate (R02142, EC 2.4.2.22, 2.4.2.8). Catalysed by hypoxanthine phosphoribosyltransferase: hpt; xanthine phosphoribosyltransferase: C6Y53_17130.
- Xanthosine 5'-phosphate <=> Xanthosine. Xanthosine 5'-phosphate + H2O <=> Xanthosine + Orthophosphate (R02719, EC 3.1.3.5). Catalysed by 5'/3'-nucleotidase: surE; 5'-nucleotidase / UDP-sugar diphosphatase: C6Y53_17695.
- Xanthosine <=> Xanthine. Xanthosine + Orthophosphate <=> Xanthine + alpha-D-Ribose 1-phosphate (R02297, EC 2.4.2.1). Catalysed by purine-nucleoside phosphorylase: deoD.
- dGTP <=> dGMP. dGTP + H2O <=> dGMP + Diphosphate (R01855, EC 3.6.1.-). Catalysed by XTP/dITP diphosphohydrolase: rdgB (C6Y53_09150).
- dGTP <=> Deoxyguanosine. dGTP + H2O <=> Deoxyguanosine + Triphosphate (R01856, EC 3.1.5.1). Catalysed by dGTPase: C6Y53_16325.
- Deoxyguanosine <=> dGMP. dGMP + H2O <=> Deoxyguanosine + Orthophosphate (R01968, EC 3.1.3.5, 3.1.3.89). Catalysed by 5'/3'-nucleotidase: surE; 5'-nucleotidase: C6Y53_05325; 5'-nucleotidase / UDP-sugar diphosphatase: C6Y53_17695.
- Deoxyguanosine <=> Guanine. Deoxyguanosine + Orthophosphate <=> Guanine + 2-Deoxy-D-ribose 1-phosphate (R01969, EC 2.4.2.1). Catalysed by purine-nucleoside phosphorylase: deoD.
- Folinic acid <=> 5,10-Methenyltetrahydrofolate. ATP + Folinic acid + H+ <=> ADP + Orthophosphate + 5,10-Methenyltetrahydrofolate (R02301, EC 6.3.3.2). Catalysed by 5-formyltetrahydrofolate cyclo-ligase: C6Y53_01605, C6Y53_06135, C6Y53_18605.
- Tetrahydrofolate <=> 10-Formyltetrahydrofolate. L-Methionyl-tRNA + 10-Formyltetrahydrofolate <=> Tetrahydrofolate + N-Formylmethionyl-tRNA (R03940, EC 2.1.2.9). Catalysed by methionyl-tRNA formyltransferase: C6Y53_03335.
- Tetrahydrofolate <=> 5,10-Methenyltetrahydrofolate. 5'-Phosphoribosylglycinamide + 5,10-Methenyltetrahydrofolate + H2O <=> 5'-Phosphoribosyl-N-formylglycinamide + Tetrahydrofolate (R04326, EC 2.1.2.2). Catalysed by phosphoribosylglycinamide formyltransferase 1: C6Y53_01920.
- L-Methionine <=> Methanethiol. O-Acetyl-L-homoserine + Methanethiol <=> L-Methionine + Acetate (R00651, EC 2.5.1.49). Catalysed by O-acetylhomoserine (thiol)-lyase: C6Y53_00930.
- Methanethiol <=> Hydrogen sulfide. Methanethiol + Oxygen + H2O <=> Hydrogen sulfide + Formaldehyde + Hydrogen peroxide (R01851, EC 1.8.3.4). Catalysed by methanethiol oxidase: C6Y53_12720.
- Thiosulfate <=> Sulfite. Thiosulfate + Cyanide ion <=> Sulfite + Thiocyanate (R01931, EC 2.8.1.1). Catalysed by thiosulfate/3-mercaptopyruvate sulfurtransferase: sseA.
- AMP <=> Adenine. AMP + H2O <=> Adenine + D-Ribose 5-phosphate (R00182, EC 3.2.2.4). Catalysed by AMP nucleosidase: C6Y53_14750.
- Adenosine <=> Adenine. Adenosine + Orthophosphate <=> Adenine + alpha-D-Ribose 1-phosphate (R01561, EC 2.4.2.1). Catalysed by purine-nucleoside phosphorylase: deoD; purine-nucleoside/S-methyl-5'-thioadenosine phosphorylase / adenosine deaminase: pgeF.
- AMP <=> Adenine. AMP + Diphosphate <=> Adenine + 5-Phospho-alpha-D-ribose 1-diphosphate (R00190, EC 2.4.2.7). Catalysed by adenine phosphoribosyltransferase: C6Y53_02980.
- ATP <=> AMP. ATP + H2O <=> AMP + Diphosphate (R00087, EC 3.6.1.9). Catalysed by nucleoside triphosphate diphosphatase: mazG.
- ATP <=> 3',5'-Cyclic AMP. ATP <=> 3',5'-Cyclic AMP + Diphosphate (R00089, EC 4.6.1.1). Catalysed by adenylate cyclase: C6Y53_03505, C6Y53_13705.
- 3',5'-Cyclic AMP <=> AMP. 3',5'-Cyclic AMP + H2O <=> AMP (R00191, EC 3.1.4.53). Catalysed by 3',5'-cyclic-AMP phosphodiesterase: C6Y53_08910.
- dATP <=> dADP. dATP + Pyruvate <=> dADP + Phosphoenolpyruvate (R01138, EC 2.7.1.40). Catalysed by pyruvate kinase: pyk.
- dADP <=> dAMP. ATP + dAMP <=> ADP + dADP (R01547, EC 2.7.4.3). Catalysed by adenylate kinase: C6Y53_10455, C6Y53_16500.
- dAMP <=> Deoxyadenosine. dAMP + H2O <=> Deoxyadenosine + Orthophosphate (R02088, EC 3.1.3.5, 3.1.3.89). Catalysed by 5'/3'-nucleotidase: surE; 5'-nucleotidase: C6Y53_05325; 5'-nucleotidase / UDP-sugar diphosphatase: C6Y53_17695.
- Deoxyadenosine <=> Adenine. Deoxyadenosine + Orthophosphate <=> Adenine + 2-Deoxy-D-ribose 1-phosphate (R02557, EC 2.4.2.1). Catalysed by purine-nucleoside phosphorylase: deoD.
- Sulfite <=> Sulfate. Sulfite + Quinone + H2O <=> Sulfate + Hydroquinone (R11487, EC 1.8.5.6). Catalysed by sulfite dehydrogenase (quinone) subunit SoeA: C6Y53_15135; sulfite dehydrogenase (quinone) subunit SoeB: C6Y53_15130; sulfite dehydrogenase (quinone) subunit SoeC: C6Y53_15125.
- Cob(I)yrinate a,c diamide <=> Adenosyl cobyrinate a,c diamide. Cob(I)yrinate a,c diamide + ATP <=> Adenosyl cobyrinate a,c diamide + Triphosphate (R05220, EC 2.5.1.17). Catalysed by cob(I)alamin adenosyltransferase: C6Y53_12480; cob(I)alamin adenosyltransferase: cobO.
- 1-(5'-Phosphoribosyl)-5-amino-4-imidazolecarboxamide <=> 5-Amino-4-imidazolecarboxyamide. 1-(5'-Phosphoribosyl)-5-amino-4-imidazolecarboxamide + Diphosphate <=> 5-Amino-4-imidazolecarboxyamide + 5-Phospho-alpha-D-ribose 1-diphosphate (R04378, EC 2.4.2.7). Catalysed by adenine phosphoribosyltransferase: C6Y53_02980.
- Hypoxanthine <=> Adenine. Adenine + H2O <=> Hypoxanthine + Ammonia (R01244, EC 3.5.4.2). Catalysed by adenine deaminase: ade (C6Y53_14745).
- Hypoxanthine <=> Deoxyinosine. Deoxyinosine + Orthophosphate <=> Hypoxanthine + 2-Deoxy-D-ribose 1-phosphate (R02748, EC 2.4.2.1). Catalysed by purine-nucleoside phosphorylase: deoD.
- IMP <=> Hypoxanthine. IMP + Diphosphate <=> Hypoxanthine + 5-Phospho-alpha-D-ribose 1-diphosphate (R01132, EC 2.4.2.8). Catalysed by hypoxanthine phosphoribosyltransferase: hpt.
- Dimethylallyl diphosphate <=> tRNA containing 6-isopentenyladenosine. Dimethylallyl diphosphate + tRNA adenine <=> Diphosphate + tRNA containing 6-isopentenyladenosine (R01122, EC 2.5.1.75). Catalysed by tRNA dimethylallyltransferase: miaA (C6Y53_16605).
- 3-Methyl-2-oxobutanoic acid <=> L-Valine. L-Valine + H2O + NAD+ <=> 3-Methyl-2-oxobutanoic acid + Ammonia + NADH + H+ (R01434, EC 1.4.1.9). Catalysed by leucine dehydrogenase: C6Y53_04145.
- 3-Methyl-2-oxobutanoic acid <=> [Dihydrolipoyllysine-residue (2-methylpropanoyl)transferase] S-(2-methylpropanoyl)dihydrolipoyllysine. 3-Methyl-2-oxobutanoic acid + Enzyme N6-(lipoyl)lysine <=> [Dihydrolipoyllysine-residue (2-methylpropanoyl)transferase] S-(2-methylpropanoyl)dihydrolipoyllysine + CO2 (R01701, EC 1.2.4.4). Catalysed by 2-oxoisovalerate dehydrogenase E1 component: C6Y53_06765.

The pathway described above: Metabolic pathways - Pukyongiella litopenaei
KEGG pathway thas01100
